Cardiolipin Biosynthesis CL(16:0/18:1(9Z)/18:0/20:2(11Z,14Z)) (SMP0637082)

Organism: Rattus norvegicus
Category: Metabolite Pathway / Metabolic
Propagated by homology from SMP0206208

Description
Cardiolipin (CL) is an important component of the inner mitochondrial membrane where it constitutes about 20% of the total lipid composition. It is essential for the optimal function of numerous enzymes that are involved in mitochondrial energy metabolism (Wikipedia). Cardiolipin biosynthesis occurs mainly in the mitochondria, but there also exists an alternative synthesis route for CDP-diacylglycerol that takes place in the endoplasmic reticulum. This second route may supplement this pathway. All membrane-localized enzymes are coloured dark green in the image. First, dihydroxyacetone phosphate (or glycerone phosphate) from glycolysis is used by the cytosolic enzyme glycerol-3-phosphate dehydrogenase [NAD(+)] to synthesize sn-glycerol 3-phosphate. Second, the mitochondrial outer membrane enzyme glycerol-3-phosphate acyltransferase esterifies an acyl-group to the sn-1 position of sn-glycerol 3-phosphate to form 1-acyl-sn-glycerol 3-phosphate (lysophosphatidic acid or LPA). Third, the enzyme 1-acyl-sn-glycerol-3-phosphate acyltransferase converts LPA into phosphatidic acid (PA or 1,2-diacyl-sn-glycerol 3-phosphate) by esterifying an acyl-group to the sn-2 position of the glycerol backbone. PA is then transferred to the inner mitochondrial membrane to continue cardiolipin synthesis. Fourth, magnesium-dependent phosphatidate cytidylyltransferase catalyzes the conversion of PA into CDP-diacylglycerol. Fifth, CDP-diacylglycerol--glycerol-3-phosphate 3-phosphatidyltransferase synthesizes phosphatidylglycerophosphate (PGP). Sixth, phosphatidylglycerophosphatase and protein-tyrosine phosphatase dephosphorylates PGP to form phosphatidylglycerol (PG). Last, cardiolipin synthase catalyzes the synthesis of cardiolipin by transferring a phosphatidyl group from a second CDP-diacylglycerol to PG. It requires a divalent metal cation cofactor.

References
PMID 15057822, PMID 22673903, PMID 15489334, PMID 15632090